One subsystem of AGORA2 Cutibacterium acnes HL072PA1, a genome-scale metabolic model of Cutibacterium acnes HL072PA1, version 2.01: 11 reactions and 12 genes.

1. adenylsuccinate lyase, EC 4.3.2.2
   N6-(1,2-Dicarboxyethyl)-AMP <=> AMP + Fumarate  (cytosol)
   Genes: (WP_002514433.1 or HMPREF9572_RS09550) or (WP_002514433.1 or HMPREF9572_RS09550)

2. adenylosuccinate lyase, EC 4.3.2.2
   (S)-2-[5-Amino-1-(5-phospho-D-ribosyl)imidazole-4-carboxamido]succinate <=> 5-Amino-1-(5-Phospho-D-ribosyl)imidazole-4-carboxamide + Fumarate  (cytosol)
   Genes: (HMPREF9572_RS09550 or WP_002514433.1) or (WP_002514433.1 or HMPREF9572_RS09550)

3. Phosphoribosylaminoimidazolecarboxamide Formyltransferase, EC 2.1.2.3
   10-Formyltetrahydrofolate + 5-Amino-1-(5-Phospho-D-ribosyl)imidazole-4-carboxamide <=> 5-Formamido-1-(5-phospho-D-ribosyl)imidazole-4-carboxamide + 5,6,7,8-Tetrahydrofolate  (cytosol)
   Genes: 765074.3.181_12.peg

4. IMP Cyclohydrolase, EC 2.1.2.3, 3.5.4.10
   H2O + IMP <=> 5-Formamido-1-(5-phospho-D-ribosyl)imidazole-4-carboxamide  (cytosol)
   Genes: 765074.3.181_12.peg

5. Glutamine Phosphoribosyldiphosphate Amidotransferase, EC 2.4.2.14
   L-glutamine + H2O + 5-Phospho-alpha-D-ribose 1-diphosphate => L-glutamate + Diphosphate + 5-Phospho-beta-D-ribosylamine  (cytosol)
   Genes: 765074.3.594.peg

6. phosphoribosylglycinamide synthetase, EC 6.3.4.13
   ATP + Glycine + 5-Phospho-beta-D-ribosylamine => ADP + N1-(5-Phospho-D-ribosyl)glycinamide + H+ + phosphate  (cytosol)
   Genes: 765074.3.404.peg

7. phosphoribosylglycinamide formyltransferase, irreversible, EC 2.1.2.2
   10-Formyltetrahydrofolate + N1-(5-Phospho-D-ribosyl)glycinamide => N2-Formyl-N1-(5-phospho-D-ribosyl)glycinamide + H+ + 5,6,7,8-Tetrahydrofolate  (cytosol)
   Genes: 765074.3.180_3.peg

8. Phosphoribosylformylglycinamidine Synthase, EC 6.3.5.3
   ATP + N2-Formyl-N1-(5-phospho-D-ribosyl)glycinamide + L-glutamine + H2O => ADP + 2-(Formamido)-N1-(5-phospho-D-ribosyl)acetamidine + L-glutamate + H+ + phosphate  (cytosol)
   Genes: 765074.3.410_6.peg or 765074.3.601_5.peg

9. phosphoribosylaminoimidazole synthase, EC 6.3.3.1
   ATP + 2-(Formamido)-N1-(5-phospho-D-ribosyl)acetamidine => ADP + 5-amino-1-(5-phospho-D-ribosyl)imidazole + 2 H+ + phosphate  (cytosol)
   Genes: 765074.3.593_8.peg

10. Phosphoribosylaminoimidazole carboxylase, EC 4.1.1.21
   5-amino-1-(5-phospho-D-ribosyl)imidazole + ATP + Bicarbonate => 5-amino-1-(5-phospho-D-ribosyl)imidazole-4-carboxylate + ADP + H+ + phosphate  (cytosol)
   Genes: 765074.3.622_9.peg or 765074.3.623_22.peg

11. phosphoribosylaminoimidazolesuccinocarboxamide synthase, EC 6.3.2.6
   5-amino-1-(5-phospho-D-ribosyl)imidazole-4-carboxylate + L-aspartate + ATP => (S)-2-[5-Amino-1-(5-phospho-D-ribosyl)imidazole-4-carboxamido]succinate + ADP + H+ + phosphate  (cytosol)
   Genes: 765074.3.409_10.peg

Subsystem: Purine synthesis